Lactobacillus koreensis JCM 16448 (Tjmoutinho/Lactobacillus), a genome-scale metabolic model of Levilactobacillus koreensis JCM 16448: subsystems with one or two reactions
The model file names no subsystems; reactions are grouped by the subsystem or pathway that their identifiers have in BiGG, VMH, KEGG or MetaCyc, so a group may be only a fragment of its pathway.

Biosynthesis of siderophore group nonribosomal peptides
- H2O + Isochorismate => Pyruvate + 2,3-Dihydroxy-2,3-dihydrobenzoate in the cytosol. Isochorismate pyruvate-hydrolase (EC 3.3.2.1), encoded by 1423819_._3_._peg_._1176.

Limonene and pinene degradation
- H2O + NAD + trans-2-Methyl-5-isopropylhexa-2,5-dienal <=> NADH + 2 H+ + trans-2-Methyl-5-isopropylhexa-2,5-dienoic acid in the cytosol. trans-2-Methyl-5-isopropylhexa-2,5-dienal dehydrogenase (EC 1.2.1.-), encoded by 1423819_._3_._peg_._1196.
- H2O + NAD + cis-2-Methyl-5-isopropylhexa-2,5-dienal <=> NADH + 2 H+ + cis-2-Methyl-5-isopropylhexa-2,5-dienoic acid in the cytosol. cis-2-Methyl-5-isopropylhexa-2,5-dienal dehydrogenase (EC 1.2.1.-), encoded by 1423819_._3_._peg_._1196.

S-adenosyl-L-methionine cycle I
- S-Ribosylhomocysteine => Homocysteine + 4-5-dihydroxy-2-3-pentanedione in the cytosol. S-ribosylhomocysteine lyase (EC 4.4.1.21), encoded by 1423819_._3_._peg_._2242.

Methane metabolism
- D-arabino-6-Phospho-hex-3-ulose <=> D-fructose-6-phosphate in the cytosol. D-arabino-hex-3-ulose-6-phosphate isomerase (EC 5.3.1.27), encoded by 1423819_._3_._peg_._1899.
- ATP + D-fructose-6-phosphate <=> ADP + H+ + D-fructose-1,6-bisphosphate in the cytosol. ATP:D-fructose-6-phosphate 1-phosphotransferase (EC 2.7.1.11), encoded by 1423819_._3_._peg_._186 or 1423819_._3_._peg_._2041.

superpathway of (Kdo)2-lipid A biosynthesis
- D-Arabinose5-phosphate <=> D-Ribulose5-phosphate in the cytosol. D-arabinose-5-phosphate aldose-ketose-isomerase (EC 5.3.1.13), encoded by 1423819_._3_._peg_._2224.

(aminomethyl)phosphonate degradation
- H2O + PPi => 2 Phosphate + H+ in the cytosol. diphosphate phosphohydrolase (EC 3.6.1.1), encoded by 1423819_._3_._peg_._2497.

beta-Alanine metabolism
- H2O + N-Acetyl-beta-alanine <=> Acetate + beta-Alanine in the cytosol. N-Acetyl-beta-alanine amidohydrolase (EC 3.5.1.21), encoded by 1423819_._3_._peg_._1056.
- NADH + 2 H+ + beta-Alanine <=> H2O + NAD + 3-Aminopropanal in the cytosol. 3-aminopropanal:NAD+ oxidoreductase (EC 1.2.1.-, 1.2.1.19, 1.2.1.3), encoded by 1423819_._3_._peg_._5.

Phosphonate and phosphinate metabolism
- CTP + Ciliatine <=> PPi + H+ + CMPciliatine in the cytosol. CTP:ethanolamine-phosphate cytidylyltransferase (EC 2.7.7.14), encoded by 1423819_._3_._peg_._772.

2-deoxy-D-glucose 6-phosphate degradation
- NAD + 2-Deoxy-D-gluconate <=> NADH + H+ + 3-Dehydro-2-deoxy-D-gluconate in the cytosol. 2-deoxy-D-gluconate 3-dehydrogenase (EC 1.1.1.125), encoded by 1423819_._3_._peg_._2225 or 1423819_._3_._peg_._2874.

Inositol phosphate metabolism
- H2O + Inositol 1-phosphate => Phosphate + L-Inositol in the cytosol. 1D-myo-Inositol 1-phosphate phosphohydrolase (EC 3.1.3.25), encoded by 1423819_._3_._peg_._1861.
- H2O + Inositol 4-phosphate => Phosphate + L-Inositol in the cytosol. 1D-myo-Inositol 4-phosphate phosphohydrolase (EC 3.1.3.25), encoded by 1423819_._3_._peg_._1861.

pyruvate fermentation to opines
- H2O + NAD + beta-Alanopine <=> NADH + Pyruvate + H+ + beta-Alanine in the cytosol. N-(D-1-carboxyethyl)-beta-alanine:NAD+ oxidoreductase (beta-alanine-forming) (EC 1.5.1.26), encoded by 1423819_._3_._peg_._2478.

Phenylalanine metabolism
- NAD + CoA + Acetaldehyde <=> NADH + Acetyl-CoA + H+ in the cytosol. acetaldehyde:NAD+ oxidoreductase (CoA-acetylating) (EC 1.2.1.10), encoded by 1423819_._3_._peg_._2541.
- NAD + 4 H+ + (3S)-3-Hydroxyadipyl-CoA <=> NADH + 3-Oxoadipyl-CoA in the cytosol. (S)-3-hydroxyacyl-CoA:NAD+ oxidoreductase (EC 1.1.1.157, 1.1.1.35), encoded by (1423819_._3_._peg_._2102 or 1423819_._3_._peg_._2830) or (1423819_._3_._peg_._2102 or 1423819_._3_._peg_._2830).

L-proline biosynthesis II (from arginine)
- H2O + 2 H+ + Citrulline <=> CO2 + NH3 + Ornithine in the cytosol. L-Citrulline N5-carbamoyldihydrolase (EC 3.5.1.20), encoded by 1423819_._3_._peg_._1412 or 1423819_._3_._peg_._1749 or 1423819_._3_._peg_._2112.

poly(ribitol phosphate) wall teichoic acid biosynthesis I (B. subtilis)
- UDP-N-acetyl-D-mannosamine + Undecaprenyl diphospho N-acetyl-glucosamine <=> UDP + N-Acetyl-beta-D-mannosaminyl-1,4-N-acetyl-D- glucosaminyldiphosphoundecaprenol in the cytosol. UDP-N-acetyl-D-mannosamine:N-acetyl-beta-D-glucosaminyldiphosphoundecaprenol beta-1,4-N-acetylmannosaminyltransferase (EC 2.4.1.187), encoded by 1423819_._3_._peg_._1058.

Steroid biosynthesis
- S-Adenosyl-L-methionine + Cycloartenol <=> S-Adenosyl-homocysteine + H+ + 24-Methylenecycloartanol in the cytosol. rxn07312 (EC 2.1.1.41), encoded by 1423819_._3_._peg_._2477.
- S-Adenosyl-L-methionine + Zymosterol <=> S-Adenosyl-homocysteine + H+ + Fecosterol in the cytosol. S-Adenosyl-L-methionine:zymosterol C-methyltransferase (EC 2.1.1.41), encoded by 1423819_._3_._peg_._2477.

fructan biosynthesis
- 2 Sucrose <=> D-Glucose + 1F-beta-D-Fructosylsucrose in the cytosol. sucrose:sucrose 1'-beta-D-fructosyltransferase (EC 2.4.1.99), encoded by 1423819_._3_._peg_._1059.

glycerol degradation I
- Glycerol [cytosol] <=> Glycerol [extracellular]. glycerol transport in/out via diffusion reversible, encoded by 1423819_._3_._peg_._1300 or 1423819_._3_._peg_._2602.

citrate lyase activation
- ATP + Dephospho-CoA <=> Adenine + 2'-(5''-triphosphoribosyl)-3'-dephospho-CoA in the cytosol. ATP:3'-dephospho-CoA 5-triphosphoribosyltransferase (EC 2.4.2.52, 2.7.8.25), encoded by 1423819_._3_._peg_._395.

Clavulanic acid biosynthesis
- L-Arginine + Glyceraldehyde3-phosphate <=> Phosphate + H+ + L-N2-(2-Carboxyethyl)arginine in the cytosol. rxn03762 (EC 2.5.1.66), encoded by 1423819_._3_._peg_._1800 or 1423819_._3_._peg_._405.

Riboflavin metabolism
- ATP + Riboflavin <=> ADP + FMN + H+ in the cytosol. ATP:riboflavin 5'-phosphotransferase (EC 2.7.1.26), encoded by 1423819_._3_._peg_._2383 and 1423819_._3_._peg_._2383.
- ATP + FMN => PPi + FAD in the cytosol. ATP:FMN adenylyltransferase (EC 2.7.7.2), encoded by 1423819_._3_._peg_._2383 and 1423819_._3_._peg_._2383.

acetyl-CoA fermentation to butanoate II
- NADP + 3-Hydroxybutanoyl-CoA <=> NADPH + 2 H+ + Acetoacetyl-CoA in the cytosol. (S)-3-Hydroxybutanoyl-CoA:NADP+ oxidoreductase (EC 1.1.1.157, 1.1.1.36), encoded by 1423819_._3_._peg_._2830.

Synthesis and degradation of ketone bodies
- H2O + Acetyl-CoA + Acetoacetyl-CoA => CoA + H+ + HMG-CoA in the cytosol. acetyl-CoA:acetoacetyl-CoA C-acetyltransferase (thioester-hydrolysing, carboxymethyl-forming) (EC 2.3.3.10, 4.1.3.5), encoded by 1423819_._3_._peg_._2345.

Phenylalanine, tyrosine and tryptophan biosynthesis
- NADP + Shikimate <=> NADPH + H+ + 3-Dehydroshikimate in the cytosol. Shikimate:NADP+ 3-oxidoreductase (EC 1.1.1.25, 1.1.1.282), encoded by 1423819_._3_._peg_._1360.

Arachidonic acid metabolism
- 2 GSH + 15(S)-HPETE <=> H2O + Oxidized glutathione + 15(S)-HETE in the cytosol. Glutathione: 15-HPETE oxidoreductase (EC 1.11.1.9), encoded by 1423819_._3_._peg_._328.
- 2 GSH + 5(S)-HPETE <=> H2O + Oxidized glutathione + 5-HETE in the cytosol. Glutathione: 5-HPETE oxidoreductase (EC 1.11.1.9), encoded by 1423819_._3_._peg_._328.

Ether lipid metabolism
- CMP + 2 H+ + Plasmenylethanolamine <=> CDPethanolamine + 1-Alkenyl-2-acylglycerol in the cytosol. rxn07261 (EC 2.7.8.1), encoded by 1423819_._3_._peg_._988.
- CDPethanolamine + 1-Alkyl-2-acylglycerol <=> CMP + 2 H+ + 1-Alkyl-2-acylglycerophosphoethanolamine in the cytosol. CDPethanolamine:1-alkyl-2-acylglycerol ethanolaminephosphotransferase (EC 2.7.8.1), encoded by 1423819_._3_._peg_._988.

Lipoic acid metabolism
- ATP + Lipoate <=> PPi + Lipoyl-AMP in the cytosol. ATP:lipoate adenylyltransferase (EC 2.7.7.63), encoded by 1423819_._3_._peg_._1396 or 1423819_._3_._peg_._1484 or 1423819_._3_._peg_._1979.

succinoglycan biosynthesis
- UDP-galactose + Undecaprenylphosphate <=> UMP + alpha-D-Galactosyl-diphosphoundecaprenol in the cytosol. UDP galactose:undecaprenyl-phosphate galactose phosphotransferase (EC 2.7.8.6), encoded by 1423819_._3_._peg_._1956 or 1423819_._3_._peg_._1976.

Selenocompound metabolism
- H+ + Selenophosphate + L-Seryl-tRNA(Sec) <=> Phosphate + L-Selenocysteinyl-tRNA(Sec) in the cytosol. selenophosphate:L-seryl-tRNASec selenium transferase (EC 2.9.1.1), encoded by 1423819_._3_._peg_._1391 or 1423819_._3_._peg_._1608.

Polycyclic aromatic hydrocarbon degradation
- H2O + NAD + 1-Hydroxy-2-naphthaldehyde <=> NADH + 2 H+ + 1-Hydroxy-2-naphthoate in the cytosol. rxn03921 (EC 1.2.1.-), encoded by 1423819_._3_._peg_._1196.
- H2O + NAD + o-Formylbenzoic acid <=> NADH + 2 H+ + Phthalate in the cytosol. 2-formylbenzoate:NAD+ oxidoreductase (EC 1.2.1.78), encoded by 1423819_._3_._peg_._1196.

Lysine degradation
- 2-Oxo-6-aminocaproate => H2O + H+ + delta1-Piperideine-2-carboxylate in the cytosol. 6-Amino-2-oxohexanoate cyclation, no gene assigned.
- H2O + NADP + Lysopine <=> NADPH + Pyruvate + L-Lysine + H+ in the cytosol. N2-(D-1-carboxylethyl)-L-lysine:NADP+ oxidoreductase (L-lysine-forming) (EC 1.5.1.16), encoded by 1423819_._3_._peg_._1055.

Chloroalkane and chloroalkene degradation
- NAD + trans-3-Chloro-2-propene-1-ol <=> NADH + H+ + 3-Chloroallyl aldehyde in the cytosol. trans-3-Chloro-2-propene-1-ol:NAD+ oxidoreductase (EC 1.1.1.1), encoded by 1423819_._3_._peg_._149 or 1423819_._3_._peg_._2541 or 1423819_._3_._peg_._4 or 1423819_._3_._peg_._41 or 1423819_._3_._peg_._794.
- NAD + cis-3-Chloro-2-propene-1-ol <=> NADH + H+ + cis-3-Chloroallyl aldehyde in the cytosol. cis-3-Chloro-2-propene-1-ol:NAD+ oxidoreductase (EC 1.1.1.1), encoded by 1423819_._3_._peg_._149 or 1423819_._3_._peg_._2541 or 1423819_._3_._peg_._4 or 1423819_._3_._peg_._41 or 1423819_._3_._peg_._794.

Flavone and flavonol biosynthesis
- S-Adenosyl-L-methionine + Apigenin <=> S-Adenosyl-homocysteine + H+ + Acacetin in the cytosol. S-Adenosyl-L-methionine:5,7,4'-trihydroxyflavone 4'-O-methyltransferase (EC 2.1.1.75), encoded by 1423819_._3_._peg_._1266.

rubber biosynthesis
- Isopentenyldiphosphate + Farnesyldiphosphate => PPi + H+ + trans,trans,cis-Geranylgeranyl diphosphate in the cytosol. Farnesyl diphosphate:Isopentenyl diphosphate farnesyl cistransferase (EC 2.5.1.-), encoded by 1423819_._3_._peg_._2369.

Nitrogen metabolism
- H2O + NADP + Nitrite <=> NADPH + H+ + Nitrate in the cytosol. nitrite:NADP+ oxidoreductase (EC 1.7.1.2, 1.7.1.3), encoded by 1423819_._3_._peg_._912.

sophoraflavanone G biosynthesis
- DMAPP + Leachianone G <=> PPi + H+ + Sophoraflavanone G in the cytosol. dimethylallyl-diphosphate:leachianone-G 2''-dimethylallyltransferase (EC 2.5.1.71), encoded by 1423819_._3_._peg_._72.
- DMAPP + Naringenin <=> PPi + H+ + Flavaprenin in the cytosol. dimethylallyl-diphosphate:naringenin 8-dimethylallyltransferase (EC 2.5.1.70), encoded by 1423819_._3_._peg_._2771.

heterolactic fermentation
- NAD + 6-Phospho-D-gluconate <=> NADH + CO2 + D-Ribulose5-phosphate in the cytosol. rxn11040 (EC 1.1.1.343, 1.1.1.44), encoded by 1423819_._3_._peg_._2721 or 1423819_._3_._peg_._934.

Tryptophan metabolism
- H2O + NADP + 5-(2'-Formylethyl)-4,6-dihydroxypicolinate <=> NADPH + 2 H+ + 5-(2'-Carboxyethyl)-4,6-dihydroxypicolinate in the cytosol. rxn03366 (EC 1.2.1.-), encoded by 1423819_._3_._peg_._1196.
- H2O + NAD + 5-(2'-Formylethyl)-4,6-dihydroxypicolinate <=> NADH + 2 H+ + 5-(2'-Carboxyethyl)-4,6-dihydroxypicolinate in the cytosol. rxn03365 (EC 1.2.1.-), encoded by 1423819_._3_._peg_._1196.

ATP biosynthesis
- ADP [cytosol] + Phosphate [cytosol] + 4 H+ [extracellular] <=> H2O [cytosol] + ATP [cytosol] + 3 H+ [cytosol]. F(1)-ATPase (EC 3.6.3.14, 7.1.2.2), encoded by 1423819_._3_._peg_._399 and 1423819_._3_._peg_._400 and 1423819_._3_._peg_._401 and 1423819_._3_._peg_._402 and 1423819_._3_._peg_._403.

Carbon fixation in photosynthetic organisms
- Phosphate + D-fructose-6-phosphate => H2O + Acetylphosphate + D-Erythrose4-phosphate in the cytosol. D-fructose-6-phosphate D-erythrose-4-phosphate-lyase (adding phosphate; acetyl-phosphate-forming) (EC 4.1.2.22), encoded by 1423819_._3_._peg_._2788 or 1423819_._3_._peg_._814.
- D-fructose-6-phosphate + Glyceraldehyde3-phosphate <=> D-Xylulose5-phosphate + D-Erythrose4-phosphate in the cytosol. D-Fructose 6-phosphate:D-glyceraldehyde-3-phosphate glycolaldehyde transferase (EC 2.2.1.1), encoded by 1423819_._3_._peg_._948.

D-Alanine metabolism
- L-Alanine <=> D-Alanine in the cytosol. alanine racemase (EC 5.1.1.1), encoded by 1423819_._3_._peg_._1822 or (1423819_._3_._peg_._208 or 1423819_._3_._peg_._2661).
- ATP + 2 D-Alanine => ADP + Phosphate + H+ + Ala-Ala in the cytosol. D-AlanineD-Alanine ligase (ADP-forming) (EC 6.3.2.4), no gene assigned.

Citrate cycle (TCA cycle)
- L-Malate <=> H2O + Fumarate in the cytosol. (S)-malate hydro-lyase (fumarate-forming) (EC 4.2.1.2), encoded by 1423819_._3_._peg_._563.

Lipopolysaccharide biosynthesis
- CTP + KDO => PPi + H+ + CMP-KDO in the cytosol. CTP:3-deoxy-D-manno-octulosonate cytidylyltransferase (EC 2.7.7.38), encoded by 1423819_._3_._peg_._2370.

superpathway of methylglyoxal degradation
- D-Lactate + Ubiquinone-8 => Pyruvate + Ubiquinol-8 in the cytosol. D-lactate dehydrogenase (EC 1.1.-.-, 1.1.2.4, 1.1.5.-), encoded by 1423819_._3_._peg_._2360 or 1423819_._3_._peg_._2753 or 1423819_._3_._peg_._430.

aerobic respiration I (cytochrome c)
- NADH + H+ + Ubiquinone-8 => NAD + Ubiquinol-8 in the cytosol. dihydronicotinamide adenine dinucleotide-coenzyme Q reductase (EC 1.6.5.2, 1.6.5.3, 1.6.5.9), encoded by 1423819_._3_._peg_._2216.

dibenzothiophene desulfurization
- H2O + 2'-Hydroxybiphenyl-2-sulfinate <=> Sulfite + 2-Biphenylol in the cytosol. 2'-hydroxybiphenyl-2-sulfinate sulfohydrolase (EC 3.13.1.3), encoded by 1423819_._3_._peg_._2675 or 1423819_._3_._peg_._905.

lactose degradation II
- H2O + 3-Ketolactose <=> beta-D-Glucose + 3-Keto-beta-D-galactose in the cytosol. 3-Ketolactose galactohydrolase (EC 3.2.1.23), encoded by 1423819_._3_._peg_._510 or 1423819_._3_._peg_._717.

Toluene degradation
- NAD + (Hydroxymethylphenyl)succinyl-CoA <=> NADH + H+ + Benzoylsuccinyl-CoA in the cytosol. (3S)-3-Hydroxyacyl-CoA:NAD+ oxidoreductase (EC 1.1.1.35), encoded by 1423819_._3_._peg_._2102 or 1423819_._3_._peg_._2830.

Carotenoid biosynthesis
- Violaxanthin <=> Neoxanthin in the cytosol. violaxanthin-neoxanthin isomerase (epoxide-opening) (EC 5.3.99.9), encoded by 1423819_._3_._peg_._2802 or 1423819_._3_._peg_._848.
- 9'-cis-Neoxanthin <=> 9-cis-Violaxanthin in the cytosol. violaxanthin-neoxanthin isomerase (epoxide-opening) (EC 5.3.99.9), encoded by 1423819_._3_._peg_._2802 or 1423819_._3_._peg_._848.

Cyanoamino acid metabolism
- (Z)-Phenylacetaldehyde oxime <=> H2O + Benzyl cyanide in the cytosol. (Z)-phenylacetaldehyde-oxime hydro-lyase (EC 4.99.1.7), encoded by 1423819_._3_._peg_._1822.

ophiobolin F biosynthesis
- Isopentenyldiphosphate + Geranylgeranyl diphosphate => PPi + H+ + pendp in the cytosol. geranylgeranyl-diphosphate:isopentenyl-diphosphate transtransferase (EC 2.5.1.81), encoded by 1423819_._3_._peg_._2772.

Metabolism of xenobiotics by cytochrome P450
- NADH + H+ + Chloral hydrate <=> H2O + NAD + Trichloroethanol in the cytosol. Trichloroethanol:NAD+ oxidoreductase (EC 1.1.1.1), encoded by 1423819_._3_._peg_._149 or 1423819_._3_._peg_._2541 or 1423819_._3_._peg_._4 or 1423819_._3_._peg_._41 or 1423819_._3_._peg_._794.

Glycosphingolipid biosynthesis - ganglio series
- CMP-N-acetylneuraminate + GM3 <=> CMP + H+ + GD3 in the cytosol. CMP-N-acetylneuraminate:alpha-N-acetylneuraminyl-2,3-beta-D-galactoside alpha-2,8-N-acetylneuraminyltransferase (EC 2.4.99.8), encoded by 1423819_._3_._peg_._91.
- H2O + GM1 <=> Galactose + GM2 in the cytosol. D-Galactosyl-N-acetyl-D-galactosaminyl-(N-acetylneuraminyl)-D- galactosyl-D-glucosylceramide galactohydrolase (EC 3.2.1.23), encoded by 1423819_._3_._peg_._510 or 1423819_._3_._peg_._717.

L-lysine biosynthesis V
- NADPH + H+ + N2-Acetyl-L-aminoadipyl-delta-phosphate => NADP + Phosphate + N2-Acetyl-L-aminoadipate semialdehyde in the cytosol. rxn04658 (EC 1.2.1.-), encoded by 1423819_._3_._peg_._1196.

Drug metabolism - other enzymes
- H2O + H+ + 5'-Deoxy-5-fluorocytidine <=> NH3 + Doxifluridine in the cytosol. 5'-deoxy-5-fluorocytidine aminohydrolase (EC 3.5.4.5), encoded by 1423819_._3_._peg_._88.

C5-Branched dibasic acid metabolism
- CO2 + 2-Oxobutyrate <=> H+ + Methyloxaloacetate in the cytosol. methyloxaloacetate carboxy-lyase (2-oxobutanoate-forming) (EC 4.1.1.3), encoded by 1423819_._3_._peg_._1099.

Tyrosine metabolism
- O2 + 2 p-hydroxyphenylpyruvate <=> 2 CO2 + 2 4-Hydroxyphenylacetate in the cytosol. 4-Hydroxyphenylpyruvate:oxygen oxidoreductase (decarboxylating) (EC 1.2.3.13), encoded by 1423819_._3_._peg_._2205.
- NAD + 3,4-Dihydroxyphenylethyleneglycol <=> NADH + H+ + 3,4-Dihydroxymandelaldehyde in the cytosol. 3,4-Dihydroxyphenylethyleneglycol:NAD+ oxidoreductase (EC 1.1.1.1), encoded by 1423819_._3_._peg_._149 or 1423819_._3_._peg_._2541 or 1423819_._3_._peg_._4 or 1423819_._3_._peg_._41 or 1423819_._3_._peg_._794.

sedoheptulose bisphosphate bypass
- ATP + Sedoheptulose7-phosphate <=> ADP + H+ + Sedoheptulose 1,7-bisphosphate in the cytosol. ATP:Sedoheptulose 7-phosphate 1-phosphotransferase (EC 2.7.1.11), encoded by 1423819_._3_._peg_._186 or 1423819_._3_._peg_._2041.

pentose phosphate pathway (oxidative branch) I
- NADP + D-glucose-6-phosphate <=> NADPH + H+ + 6-phospho-D-glucono-1-5-lactone in the cytosol. D-glucose-6-phosphate:NADP+ 1-oxidoreductase (EC 1.1.1.363, 1.1.1.49), encoded by 1423819_._3_._peg_._2878.

Folate biosynthesis
- ATP + L-Glutamate + Dihydropteroate => ADP + Phosphate + H+ + Dihydrofolate in the cytosol. 7,8-dihydropteroate:L-glutamate ligase (ADP-forming) (EC 6.3.2.12, 6.3.2.17), encoded by 1423819_._3_._peg_._434 and 1423819_._3_._peg_._434.
- ATP + L-Glutamate + Tetrahydrofolate => ADP + Phosphate + H+ + THF-L-glutamate in the cytosol. Tetrahydrofolate:L-glutamate gamma-ligase (ADP-forming) (EC 6.3.2.17), encoded by 1423819_._3_._peg_._434 and 1423819_._3_._peg_._434.

superpathway of pentose and pentitol degradation
- D-Arabinonate <=> H2O + 2-Dehydro-3-deoxy-D-xylonate in the cytosol. D-Arabinonate hydro-lyase (EC 4.2.1.5), encoded by 1423819_._3_._peg_._2312.

L-leucine degradation I
- NAD + CoA + 4MOP => NADH + CO2 + Isovaleryl-CoA in the cytosol. 4-methyl-2-oxopentanoate:NAD+ oxidoreductase (CoA-mehtylpropanoylating) (EC 1.2.1.25), no gene assigned.

superpathway of chorismate metabolism
- 1-4-Dihydroxy-2-naphthoate + Farnesylfarnesylgeraniol => CO2 + PPi + 2-Demethylmenaquinol 8 in the cytosol. 1,4-dihydroxy-2-naphthoate octaprenyltransferase (EC 2.5.1.74), no gene assigned.
- S-Adenosyl-L-methionine + 2-Demethylmenaquinol 8 => S-Adenosyl-homocysteine + H+ + Menaquinol 8 in the cytosol. S-adenosylmethione:2-demthylmenaquinole methyltransferase (menaquinone 8) (EC 2.1.1.163), no gene assigned.

Valine, leucine and isoleucine biosynthesis
- H2O + NAD + L-Isoleucine => NADH + NH3 + H+ + 3MOP in the cytosol. L-Isoleucine:NAD+ oxidoreductase(deaminating) (EC 1.4.1.9), no gene assigned.

Fatty acid biosynthesis
- CoA + CO2 + Acetoacetyl-ACP => Acetyl-CoA + Malonyl-acyl-carrierprotein- in the cytosol. FabH (EC 2.3.1.180), no gene assigned.

enterobacterial common antigen biosynthesis
- UDP-N-acetylglucosamine + Undecaprenylphosphate => UMP + Undecaprenyl diphospho N-acetyl-glucosamine in the cytosol. UDP-N-acetyl-D-glucosamine:undecaprenyl-phosphate N-acetyl-D-glucosamine phosphotransferase (EC 2.7.8.33), no gene assigned.

L-isoleucine degradation I
- NAD + CoA + 3MOP => NADH + CO2 + 2-Methylbutyryl-CoA in the cytosol. (S)-3-methyl-2-oxopentanoate:NAD+ 2-oxidoreductase (CoA-methylbutanoylating) (EC 1.2.1.-, 1.2.1.25), no gene assigned.

Sulfur metabolism
- H2O + Homocysteine => NH3 + H+ + 2-Oxobutyrate + H2S in the cytosol. L-homocysteine hydrogen-sulfide-lyase (deaminating; 2-oxobutanoate-forming) (EC 4.4.1.2), no gene assigned.

heptadecane biosynthesis
- ATP + ocdca + ACP => PPi + AMP + 2 H+ + Octadecanoyl-ACP in the cytosol. stearate-[acyl-carrier-protein] ligase (EC 6.2.1.20), no gene assigned.

glycine betaine biosynthesis IV (from glycine)
- S-Adenosyl-homocysteine + H+ + Dimethylglycine => S-Adenosyl-L-methionine + Sarcosine in the cytosol. S-adenosyl-L-methionine:sarcosine N-methyltransferase (EC 2.1.1.-, 2.1.1.156, 2.1.1.157), no gene assigned.